Zeatin biosynthesis in Aeromonas veronii (strain B565)
Subsystem of Path2Models BMID000000140657, a genome-scale metabolic model of Aeromonas veronii (strain B565). It holds 1 reaction and 1 gene.
The model assigns no subsystems; reactions are grouped by the KEGG pathway of their KEGG reaction, so a group may be only a fragment of its pathway. Arrows are two-way because the pipeline did not curate directions.

1. delta2-isopentenyl-diphosphate:tRNA isopentenyltransferase (MNXR59223_i), EC 2.5.1.75, 2.5.1.8
   Dimethylallyl diphosphate + polynucleotide <=> diphosphate(3-) + tRNA containing 6-isopentenyladenosine  (intracellular)
   Genes: B565_3314
   KEGG R01122